Streptomycin biosynthesis in Halomicrobium mukohataei (strain ATCC 700874 / DSM 12286 / JCM 9738 / NCIMB 13541)
Subsystem of Path2Models BMID000000141790, a genome-scale metabolic model of Halomicrobium mukohataei (strain ATCC 700874 / DSM 12286 / JCM 9738 / NCIMB 13541). It holds 8 reactions and 17 genes.
The model assigns no subsystems; reactions are grouped by the KEGG pathway of their KEGG reaction, so a group may be only a fragment of its pathway. Arrows are two-way because the pipeline did not curate directions.

1. ATP:D-glucose 6-phosphotransferase (MNXR2720_i), EC 2.7.1.1, 2.7.1.2
   H(+) + beta-D-glucose 6-phosphate(2-) + ADP <-> ATP + D-glucopyranose  (intracellular)
   Genes: HMUK_RS09885 or HMUK_RS12125

2. dTDP-6-deoxy-L-talose:NADP+ 4-oxidoreductase (MNXR19172_i), EC 1.1.1.133, 1.1.1.134
   H(+) + dTDP-4-dehydro-6-deoxy-L-mannose(2-) + NADPH <-> NADP(+) + dTDP-6-deoxy-beta-L-mannose  (intracellular)
   Genes: rfbD or MetaCyc_GCKD_1240_MONOMER

3. dTDP-4-dehydro-6-deoxy-D-glucose 3,5-epimerase (MNXR20325_i), EC 5.1.3.13
   dTDP-4-dehydro-6-deoxy-L-mannose(2-) <-> dTDP-4-dehydro-6-deoxy-alpha-D-glucose  (intracellular)
   Genes: HMUK_RS05765

4. dTDPglucose 4,6-hydro-lyase (MNXR5009_i), EC 4.2.1.46
   H2O + dTDP-4-dehydro-6-deoxy-alpha-D-glucose <-> dTDP-alpha-D-glucose  (intracellular)
   Genes: rfbB or MetaCyc_GCKD_1241_MONOMER

5. dTTP:alpha-D-glucose-1-phosphate thymidylyltransferase (MNXR31449_i), EC 2.7.7.24, 2.7.7.33
   H(+) + diphosphate(3-) + dTDP-alpha-D-glucose <-> H(+) + dTTP(3-) + alpha-D-glucose 1-phosphate(2-)  (intracellular)
   Genes: HMUK_RS05770 or aglF or HMUK_RS07780 or HMUK_RS13985 or MetaCyc_GCKD_1238_MONOMER

6. alpha-D-Glucose 1-phosphate 1,6-phosphomutase (MNXR53829_i), EC 5.4.2.2, 5.4.2.5
   beta-D-glucose 6-phosphate(2-) <-> alpha-D-glucose 1-phosphate(2-)  (intracellular)
   Genes: glmM

7. 1D-myo-inositol-3-phosphate lyase (isomerizing) (MNXR60386_i), EC 5.5.1.4
   beta-D-glucose 6-phosphate(2-) <-> 1D-myo-inositol 3-phosphate(2-)  (intracellular)

8. 1D-myo-Inositol 3-phosphate phosphohydrolase (MNXR3546_i), EC 3.1.3.25
   H2O + 1D-myo-inositol 3-phosphate(2-) <-> myo-inositol + phosphate  (intracellular)
   Genes: HMUK_RS00485 or HMUK_RS10700 or MetaCyc_GCKD_112_MONOMER or MetaCyc_GCKD_2265_MONOMER

Genes: HMUK_RS09885, HMUK_RS12125, HMUK_RS00485, HMUK_RS10700, MetaCyc_GCKD_112_MONOMER, MetaCyc_GCKD_2265_MONOMER, rfbD, MetaCyc_GCKD_1240_MONOMER, HMUK_RS05765, rfbB, MetaCyc_GCKD_1241_MONOMER, HMUK_RS05770, aglF, HMUK_RS07780, HMUK_RS13985, MetaCyc_GCKD_1238_MONOMER, glmM